Nitrogen metabolism in Helicobacter pylori (strain SJM180)
Subsystem of Path2Models BMID000000141166, a genome-scale metabolic model of Helicobacter pylori (strain SJM180). It holds 10 reactions and 12 genes.
The model assigns no subsystems; reactions are grouped by the KEGG pathway of their KEGG reaction, so a group may be only a fragment of its pathway. Arrows are two-way because the pipeline did not curate directions.

reaction | equation | compartment | EC | gene rule | PMID
L-Glutamate:ammonia ligase (ADP-forming) | H(+) + L-glutamine zwitterion + ADP + phosphate <=> NH4(+) + ATP + L-glutamate | intracellular | 6.3.1.2 | HPSJM_02695 or MetaCyc_GH29_535_MONOMER | -
L-Glutamate:NADP+ oxidoreductase (deaminating) | H2O + NADP(+) + L-glutamate <=> H(+) + NH4(+) + 2-oxoglutarate + NADPH | intracellular | 1.4.1.13, 1.4.1.2, 1.4.1.3, 1.4.1.4 | HPSJM_05290 or HPSJM_03415 or MetaCyc_GH29_1043_MONOMER | -
L-glutamate:NAD+ oxidoreductase (deaminating) | H2O + NAD(+) + L-glutamate <=> H(+) + NADH(2-) + NH4(+) + 2-oxoglutarate | intracellular | 1.4.1.2, 1.4.1.3, 1.4.1.4 | HPSJM_05290 or HPSJM_03415 | -
L-glutamate:NAD+ oxidoreductase (transaminating) | H(+) + NADH(2-) + 2-oxoglutarate + L-glutamine zwitterion <=> NAD(+) + 2 L-glutamate | intracellular | 1.4.1.14 | HPSJM_03415 or HPSJM_05290 | -
L-Glutamate:NADP+ oxidoreductase (transaminating) | H(+) + 2-oxoglutarate + L-glutamine zwitterion + NADPH <=> NADP(+) + 2 L-glutamate | intracellular | 1.4.1.13 | HPSJM_03415 or HPSJM_05290 | -
Formamide amidohydrolase | formamide + H2O <=> NH4(+) + formate | intracellular | 3.5.1.49 | HPSJM_06180 or MetaCyc_GH29_1226_MONOMER | -
Reduced flavodoxin:dinitrogen oxidoreductase (ATP-hydrolysing) | H2O + ATP + 6 a reduced flavodoxin + dinitrogen <=> 2 NH4(+) + 6 an oxidized flavodoxin + ADP + phosphate | intracellular | 1.19.6.1 | HPSJM_05770 | -
reduced ferredoxin:dinitrogen oxidoreductase (ATP-hydrolysing) | 8 H(+) + 8 reduced ferredoxin + 16 H2O + 16 ATP + dinitrogen <=> 2 NH4(+) + 8 oxidized ferredoxin + 16 ADP + 16 phosphate + H2 | intracellular | 1.18.6.1 | HPSJM_05770 | -
ethylnitronate:oxygen 2-oxidoreductase (nitrite-forming) | H(+) + nitrite + H2O + flavin mononucleotide + acetaldehyde <=> FMNH2 + nitroethane + dioxygen | intracellular | 1.13.12.16 | HPSJM_03920 | -
carbonate hydro-lyase (carbon-dioxide-forming) | H(+) + bicarbonate <=> CO(2) + H2O | intracellular | 1.6.5.4, 4.2.1.1 | HPSJM_00020 or HPSJM_05925 or MetaCyc_GH29_4_MONOMER | -

Genes: HPSJM_05290, HPSJM_03415, MetaCyc_GH29_1043_MONOMER, HPSJM_02695, MetaCyc_GH29_535_MONOMER, HPSJM_06180, MetaCyc_GH29_1226_MONOMER, HPSJM_03920, HPSJM_00020, HPSJM_05925, MetaCyc_GH29_4_MONOMER, HPSJM_05770